Organism: Homo sapiens
Category: Metabolic

Summary
A triglyceride (TG, triacylglycerol, TAG, or triacylglyceride) is an ester derived from glycerol and three fatty acids. Triglycerides are the main constituents of body fat in humans and other animals, as well as vegetable fat. They are also present in the blood to enable the bidirectional transference of adipose fat and blood glucose from the liver, and are a major component of human skin oils. (Wikipedia) De novo biosynthesis of triglycerides is also known as the phosphatidic acid pathway, and it is mainly associated with the liver and adipose tissue. All membrane-localized enzymes are coloured dark green in the image. First, dihydroxyacetone phosphate (or glycerone phosphate) from glycolysis is used by the cytosolic enzyme glycerol-3-phosphate dehydrogenase [NAD(+)] to synthesize sn-glycerol 3-phosphate. Second, the mitochondrial outer membrane enzyme glycerol-3-phosphate acyltransferase esterifies an acyl-group to the sn-1 position of sn-glycerol 3-phosphate to form 1-acyl-sn-glycerol 3-phosphate (lysophosphatidic acid or LPA). The next three steps are localized to the endoplasmic reticulum membrane. The enzyme 1-acyl-sn-glycerol-3-phosphate acyltransferase converts LPA into phosphatidic acid (1,2-diacyl-sn-glycerol 3-phosphate) by esterifying an acyl-group to the sn-2 position of the glycerol backbone. Next, magnesium-dependent phosphatidate phosphatase catalyzes the conversion of phosphatidic acid into diacylglycerol. Last, the enzyme diacylglycerol O-acyltransferase synthesizes triacylglycerol from diacylglycerol and a fatty acyl-CoA.

Proteins
Glycerol-3-phosphate acyltransferase 1, mitochondrial (GPAM, Q9HCL2); Glycerol-3-phosphate dehydrogenase [NAD(+)], cytoplasmic (GPD1, P21695); 1-acyl-sn-glycerol-3-phosphate acyltransferase alpha (AGPAT1, Q99943); Diacylglycerol O-acyltransferase 1 (DGAT1, O75907); Phosphatidate phosphatase LPIN1 (LPIN1, Q14693)

Metabolites
Anteisopentacosanoyl-CoA; Anteisotridecanoyl-CoA; Coenzyme A; DG(i-24:0/a-13:0/0:0); Dihydroxyacetone phosphate; Glycerol 3-phosphate; Hydrogen Ion; Isotetracosanoyl-CoA; LPA(i-24:0/0:0); NAD; NADH; PA(i-24:0/a-13:0); Phosphate; TG(i-24:0/a-13:0/a-25:0); Water

Reactions and transport
1. NADH + Dihydroxyacetone phosphate + Hydrogen Ion => NAD + Glycerol 3-phosphate; catalysed by Glycerol-3-phosphate dehydrogenase [NAD(+)], cytoplasmic (GPD1)
2. Isotetracosanoyl-CoA + Glycerol 3-phosphate => Coenzyme A + LPA(i-24:0/0:0); catalysed by Glycerol-3-phosphate acyltransferase 1, mitochondrial (GPAM)
3. Anteisotridecanoyl-CoA + LPA(i-24:0/0:0) => Coenzyme A + PA(i-24:0/a-13:0); catalysed by 1-acyl-sn-glycerol-3-phosphate acyltransferase alpha (AGPAT1)
4. Water + PA(i-24:0/a-13:0) => DG(i-24:0/a-13:0/0:0) + Phosphate; catalysed by Phosphatidate phosphatase LPIN1 (LPIN1)
5. DG(i-24:0/a-13:0/0:0) + Anteisopentacosanoyl-CoA => Coenzyme A + TG(i-24:0/a-13:0/a-25:0); catalysed by Diacylglycerol O-acyltransferase 1 (DGAT1)

Linked pathways
Glycolysis via Dihydroxyacetone phosphate

References
PMID 18238778, PMID 21873652, PMID 16214399, PMID 8944226, PMID 24549054, PMID 7772607, PMID 14702039, PMID 17974005

Pathway: De Novo Triacylglycerol Biosynthesis TG(i-24:0/a-13:0/a-25:0) (SMP0042844, PW043748)